dTDP-sibirosamine biosynthesis in an organism or community that the file does not name
Subsystem of filtered-Reactions.tbl (DriesClose/Validation-PaRMMoSaHN), a genome-scale metabolic model of an organism or community that the file does not name. It holds 3 reactions and 2 genes.

- Glucose-1-phosphate + TTP <=> PPi + dTDPglucose in the cytosol. dTTP:alpha-D-glucose-1-phosphate thymidylyltransferase (EC 2.7.7.24), encoded by MAHDIM_01585. KEGG R02328; MetaNetX MNXR99846.
- dTDPglucose => H2O + dTDP-4-oxo-6-deoxy-D-glucose in the cytosol. dTDPglucose 4,6-hydro-lyase (EC 4.2.1.46), encoded by MAHDIM_01605. KEGG R06513; MetaNetX MNXR104761.
- dTDP-4-oxo-6-deoxy-D-glucose <=> dTDP-4-oxo-L-rhamnose in the cytosol. dTDP-4-dehydro-6-deoxy-D-glucose 3,5-epimerase (EC 5.1.3.13), no gene assigned. KEGG R06514; MetaNetX MNXR104759.

Genes: MAHDIM_01585, MAHDIM_01605